Clostridium difficile 630 (csbl/Jenior_CdifficileGENRE_2021): Aminoacyl-tRNA biosynthesis
Organism: Clostridioides difficile 630
20 reactions and 23 genes.
The model file names no subsystems; reactions are grouped by the subsystem or pathway that their identifiers have in BiGG, VMH, KEGG or MetaCyc, so a group may be only a fragment of its pathway.

- ATP + L-Alanine + 0.05 RNA transcription → PPi + AMP + H+ + L-Alanyl-tRNA in the cytosol. L-Alanine:tRNA(Ala) ligase (AMP-forming) (EC 6.1.1.7), encoded by 272563.8.peg.1347.
- ATP + L-Arginine + 0.05 RNA transcription → PPi + AMP + H+ + L-Arginyl-tRNA in the cytosol. L-Arginine:tRNA(Arg) ligase (AMP-forming) (EC 6.1.1.19), encoded by 272563.8.peg.746.
- ATP + L-Asparagine + 0.05 RNA transcription → PPi + AMP + H+ + Asn-tRNA(Asn) in the cytosol. L-Asparagine:tRNA(Asn) ligase (AMP-forming) (EC 6.1.1.22), encoded by 272563.8.peg.2360.
- ATP + L-Aspartate + 0.05 RNA transcription → PPi + AMP + H+ + L-Aspartyl-tRNA(Asp) in the cytosol. L-Aspartate:tRNA(Asp) ligase (AMP-forming) (EC 6.1.1.12, 6.1.1.23), encoded by 272563.8.peg.2866.
- ATP + L-Cysteine + 0.05 RNA transcription → PPi + AMP + H+ + L-Cysteinyl-tRNA(Cys) in the cytosol. L-Cysteine:tRNA(Cys) ligase (AMP-forming) (EC 6.1.1.16), encoded by 272563.8.peg.62.
- ATP + L-Glutamine + 0.05 RNA transcription → PPi + AMP + H+ + Gln-tRNA(Gln) in the cytosol. L-Glutamine:tRNA(Gln) ligase (AMP-forming) (EC 6.1.1.18), encoded by 272563.8.peg.2166.
- ATP + L-Glutamate + 0.05 RNA transcription → PPi + AMP + H+ + Glu-tRNA(Gln) in the cytosol. L-Glutamate:tRNA(Gln) ligase (AMP-forming) (EC 6.1.1.24), encoded by 272563.8.peg.60.
- ATP + Glycine + 0.05 RNA transcription → PPi + AMP + H+ + Glycyl-tRNA(Gly) in the cytosol. Glycine:tRNA(Gly) ligase (AMP-forming) (EC 6.1.1.14), encoded by 272563.8.peg.2551 and 272563.8.peg.2552.
- ATP + L-Histidine + 0.05 RNA transcription → PPi + AMP + H+ + L-Histidyl-tRNA(His) in the cytosol. L-Histidine:tRNA(His) ligase (AMP-forming) (EC 6.1.1.21), encoded by 272563.8.peg.2867.
- ATP + L-Isoleucine + 0.05 RNA transcription → PPi + AMP + H+ + L-Isoleucyl-tRNA(Ile) in the cytosol. L-Isoleucine:tRNA(Ile) ligase (AMP-forming) (EC 6.1.1.5), encoded by 272563.8.peg.2741.
- ATP + L-Leucine + 0.05 RNA transcription → PPi + AMP + H+ + L-Leucyl-tRNA in the cytosol. L-Leucine:tRNA(Leu) ligase (AMP-forming) (EC 6.1.1.4), encoded by 272563.8.peg.2644.
- ATP + L-Lysine + 0.05 RNA transcription → PPi + AMP + H+ + L-Lysyl-tRNA in the cytosol. L-Lysine:tRNALys ligase (AMP-forming) (EC 6.1.1.6), encoded by 272563.8.peg.3722.
- ATP + L-Methionine + 0.05 RNA transcription → PPi + AMP + H+ + L-Methionyl-tRNA in the cytosol. L-Methionine:tRNAMet ligase (AMP-forming) (EC 6.1.1.10), encoded by 272563.8.peg.3708.
- ATP + L-Phenylalanine + 0.05 RNA transcription → PPi + AMP + H+ + L-Phenylalanyl-tRNA(Phe) in the cytosol. L-Phenylalanine:tRNA(Ala) ligase (AMP-forming) (EC 6.1.1.20), encoded by 272563.8.peg.734 and 272563.8.peg.735.
- ATP + L-Proline + 0.05 RNA transcription → PPi + AMP + H+ + L-Prolyl-tRNA(Pro) in the cytosol. L-Proline:tRNA(Pro) ligase (AMP-forming) (EC 6.1.1.15), encoded by 272563.8.peg.58.
- ATP + L-Serine + 0.05 RNA transcription → PPi + AMP + H+ + L-Seryl-tRNA(Ser) in the cytosol. L-Serine:tRNA(Ser) ligase (AMP-forming) (EC 6.1.1.11), encoded by 272563.8.peg.22 or 272563.8.peg.2968.
- ATP + L-Threonine + 0.05 RNA transcription → PPi + AMP + H+ + L-Threonyl-tRNA(Thr) in the cytosol. L-Threonine:tRNA(Thr) ligase (AMP-forming) (EC 6.1.1.3), encoded by 272563.8.peg.601.
- ATP + L-Tryptophan + 0.05 RNA transcription → PPi + AMP + H+ + L-Tryptophanyl-tRNA(Trp) in the cytosol. L-Tryptophan -tRNA(Trp) ligase (AMP-forming) (EC 6.1.1.2), encoded by 272563.8.peg.2733.
- ATP + L-Tyrosine + 0.05 RNA transcription → PPi + AMP + H+ + L-Tyrosyl-tRNA(Tyr) in the cytosol. L-Tyrosine:tRNA(Tyr) ligase (AMP-forming) (EC 6.1.1.1), encoded by 272563.8.peg.1597.
- ATP + L-Valine + 0.05 RNA transcription → PPi + AMP + H+ + L-Valyl-tRNA(Val) in the cytosol. L-Valine:tRNAVal ligase (AMP-forming) (EC 6.1.1.9), encoded by 272563.8.peg.3409.